Streptomycin biosynthesis in Lactiplantibacillus plantarum
Subsystem of Lactobacillus plantarum strain PC520 (Tjmoutinho/Lactobacillus), a genome-scale metabolic model of Lactiplantibacillus plantarum. It holds 4 reactions and 5 genes.
The model file names no subsystems; reactions are grouped by the subsystem or pathway that their identifiers have in BiGG, VMH, KEGG or MetaCyc, so a group may be only a fragment of its pathway.

1. dTDPglucose 4,6-hydro-lyase (rxn01997_c), EC 4.2.1.46
   dTDPglucose -> H2O + dTDP-4-oxo-6-deoxy-D-glucose  (cytosol)
   Genes: 1590_._601_._peg_._1430

2. 1D-myo-Inositol 3-phosphate phosphohydrolase (rxn00883_c), EC 3.1.3.25
   H2O + Inositol 3-phosphate -> Phosphate + L-Inositol  (cytosol)
   Genes: 1590_._601_._peg_._2363

3. ATP:streptomycin 6-phosphotransferase (rxn01593_c), EC 2.7.1.72
   ATP + Streptomycin <-> ADP + Streptomycin 6-phosphate  (cytosol)
   Genes: 1590_._601_._peg_._1281 or 1590_._601_._peg_._1558

4. ATP:D-glucose 6-phosphotransferase (rxn00216_c), EC 2.7.1.1, 2.7.1.2
   ATP + D-Glucose <-> ADP + H+ + D-glucose-6-phosphate  (cytosol)
   Genes: 1590_._601_._peg_._1862